# Fatty acid metabolism - Taylorella asinigenitalis 14/45
KEGG pathway tat01212
Organism: Taylorella asinigenitalis 14/45 (Prokaryotes > Bacteria > Betaproteobacteria > Taylorella)
Projected from a reference pathway through KEGG orthologs, so not all of it need apply to this organism.
Class: Pathway map

[Fatty acid biosynthesis, elongation (module M00083, complete in this genome)]
Step 1: Acetyl-[acyl-carrier protein] + Malonyl-[acyl-carrier protein] => Acetoacetyl-[acp]. Acetyl-[acyl-carrier protein] + Malonyl-[acyl-carrier protein] <=> Acetoacetyl-[acp] + CO2 + Acyl-carrier protein (R04355, EC 2.3.1.179). Catalysed by 3-oxoacyl-[acyl-carrier-protein] synthase II: fabF (KUM_0568).
Step 2: Acetoacetyl-[acp] => (3R)-3-Hydroxybutanoyl-[acyl-carrier protein]. (3R)-3-Hydroxybutanoyl-[acyl-carrier protein] + NADP+ <=> Acetoacetyl-[acp] + NADPH + H+ (R04533, EC 1.1.1.100). Catalysed by 3-oxoacyl-[acyl-carrier protein] reductase: fabG (KUM_0566).
Step 3: (3R)-3-Hydroxybutanoyl-[acyl-carrier protein] => But-2-enoyl-[acyl-carrier protein]. (3R)-3-Hydroxybutanoyl-[acyl-carrier protein] <=> But-2-enoyl-[acyl-carrier protein] + H2O (R04428, EC 4.2.1.59). Catalysed by 3-hydroxyacyl-[acyl-carrier-protein] dehydratase: fabZ (KUM_0093).
Step 4: But-2-enoyl-[acyl-carrier protein] => Butyryl-[acp]. Butyryl-[acp] + NAD+ <=> But-2-enoyl-[acyl-carrier protein] + NADH + H+ (R04429, EC 1.3.1.9). Catalysed by enoyl-[acyl-carrier protein] reductase I: envM (KUM_1308). Alternatively: Butyryl-[acp] + NADP+ <=> But-2-enoyl-[acyl-carrier protein] + NADPH + H+ (R04430, EC 1.3.1.10). Catalysed by enoyl-[acyl-carrier protein] reductase I: envM.
Step 5: Butyryl-[acp] + Malonyl-[acyl-carrier protein] => 3-Oxohexanoyl-[acp]. Butyryl-[acp] + Malonyl-[acyl-carrier protein] <=> 3-Oxohexanoyl-[acp] + CO2 + Acyl-carrier protein (R04952, EC 2.3.1.179). Catalysed by 3-oxoacyl-[acyl-carrier-protein] synthase II: fabF.
Step 6: 3-Oxohexanoyl-[acp] => (3R)-3-Hydroxyhexanoyl-[acyl-carrier protein]. (3R)-3-Hydroxyhexanoyl-[acyl-carrier protein] + NADP+ <=> 3-Oxohexanoyl-[acp] + NADPH + H+ (R04953, EC 1.1.1.100). Catalysed by 3-oxoacyl-[acyl-carrier protein] reductase: fabG.
Step 7: (3R)-3-Hydroxyhexanoyl-[acyl-carrier protein] => trans-Hex-2-enoyl-[acp]. (3R)-3-Hydroxyhexanoyl-[acyl-carrier protein] <=> trans-Hex-2-enoyl-[acp] + H2O (R04954, EC 4.2.1.59). Catalysed by 3-hydroxyacyl-[acyl-carrier-protein] dehydratase: fabZ.
Step 8: trans-Hex-2-enoyl-[acp] => Hexanoyl-[acp]. Hexanoyl-[acp] + NAD+ <=> trans-Hex-2-enoyl-[acp] + NADH + H+ (R04955, EC 1.3.1.9). Catalysed by enoyl-[acyl-carrier protein] reductase I: envM. Alternatively: Hexanoyl-[acp] + NADP+ <=> trans-Hex-2-enoyl-[acp] + NADPH + H+ (R04956, EC 1.3.1.10). Catalysed by enoyl-[acyl-carrier protein] reductase I: envM.
Step 9: Hexanoyl-[acp] + Malonyl-[acyl-carrier protein] => 3-Oxooctanoyl-[acp]. Hexanoyl-[acp] + Malonyl-[acyl-carrier protein] <=> 3-Oxooctanoyl-[acp] + CO2 + Acyl-carrier protein (R04957, EC 2.3.1.179). Catalysed by 3-oxoacyl-[acyl-carrier-protein] synthase II: fabF.
Step 10: 3-Oxooctanoyl-[acp] => (3R)-3-Hydroxyoctanoyl-[acyl-carrier protein]. (3R)-3-Hydroxyoctanoyl-[acyl-carrier protein] + NADP+ <=> 3-Oxooctanoyl-[acp] + NADPH + H+ (R04536, EC 1.1.1.100). Catalysed by 3-oxoacyl-[acyl-carrier protein] reductase: fabG.
Step 11: (3R)-3-Hydroxyoctanoyl-[acyl-carrier protein] => trans-Oct-2-enoyl-[acp]. (3R)-3-Hydroxyoctanoyl-[acyl-carrier protein] <=> trans-Oct-2-enoyl-[acp] + H2O (R04537, EC 4.2.1.59). Catalysed by 3-hydroxyacyl-[acyl-carrier-protein] dehydratase: fabZ.
Step 12: trans-Oct-2-enoyl-[acp] => Octanoyl-[acp]. Octanoyl-[acp] + NAD+ <=> trans-Oct-2-enoyl-[acp] + NADH + H+ (R04958, EC 1.3.1.9). Catalysed by enoyl-[acyl-carrier protein] reductase I: envM. Alternatively: Octanoyl-[acp] + NADP+ <=> trans-Oct-2-enoyl-[acp] + NADPH + H+ (R04959, EC 1.3.1.10). Catalysed by enoyl-[acyl-carrier protein] reductase I: envM.
Step 13: Octanoyl-[acp] + Malonyl-[acyl-carrier protein] => 3-Oxodecanoyl-[acp]. Octanoyl-[acp] + Malonyl-[acyl-carrier protein] <=> 3-Oxodecanoyl-[acp] + CO2 + Acyl-carrier protein (R04960, EC 2.3.1.179). Catalysed by 3-oxoacyl-[acyl-carrier-protein] synthase II: fabF.
Step 14: 3-Oxodecanoyl-[acp] => (3R)-3-Hydroxydecanoyl-[acyl-carrier protein]. (3R)-3-Hydroxydecanoyl-[acyl-carrier protein] + NADP+ <=> 3-Oxodecanoyl-[acp] + NADPH (R04534, EC 1.1.1.100). Catalysed by 3-oxoacyl-[acyl-carrier protein] reductase: fabG.
Step 15: (3R)-3-Hydroxydecanoyl-[acyl-carrier protein] => trans-Dec-2-enoyl-[acp]. (3R)-3-Hydroxydecanoyl-[acyl-carrier protein] <=> trans-Dec-2-enoyl-[acp] + H2O (R04535, EC 4.2.1.59). Catalysed by 3-hydroxyacyl-[acyl-carrier-protein] dehydratase: fabZ.
Step 16: trans-Dec-2-enoyl-[acp] => Decanoyl-[acp]. Decanoyl-[acp] + NAD+ <=> trans-Dec-2-enoyl-[acp] + NADH + H+ (R04961, EC 1.3.1.9). Catalysed by enoyl-[acyl-carrier protein] reductase I: envM. Alternatively: Decanoyl-[acp] + NADP+ <=> trans-Dec-2-enoyl-[acp] + NADPH + H+ (R04962, EC 1.3.1.10). Catalysed by enoyl-[acyl-carrier protein] reductase I: envM.
Step 17: Decanoyl-[acp] + Malonyl-[acyl-carrier protein] => 3-Oxododecanoyl-[acp]. Decanoyl-[acp] + Malonyl-[acyl-carrier protein] <=> 3-Oxododecanoyl-[acp] + CO2 + Acyl-carrier protein (R04963, EC 2.3.1.179). Catalysed by 3-oxoacyl-[acyl-carrier-protein] synthase II: fabF.
Step 18: 3-Oxododecanoyl-[acp] => (3R)-3-Hydroxydodecanoyl-[acyl-carrier protein]. (3R)-3-Hydroxydodecanoyl-[acyl-carrier protein] + NADP+ <=> 3-Oxododecanoyl-[acp] + NADPH + H+ (R04964, EC 1.1.1.100). Catalysed by 3-oxoacyl-[acyl-carrier protein] reductase: fabG.
Step 19: (3R)-3-Hydroxydodecanoyl-[acyl-carrier protein] => trans-Dodec-2-enoyl-[acp]. (3R)-3-Hydroxydodecanoyl-[acyl-carrier protein] <=> trans-Dodec-2-enoyl-[acp] + H2O (R04965, EC 4.2.1.59). Catalysed by 3-hydroxyacyl-[acyl-carrier-protein] dehydratase: fabZ.
Step 20: trans-Dodec-2-enoyl-[acp] => Dodecanoyl-[acyl-carrier protein]. Dodecanoyl-[acyl-carrier protein] + NAD+ <=> trans-Dodec-2-enoyl-[acp] + NADH + H+ (R04724, EC 1.3.1.9). Catalysed by enoyl-[acyl-carrier protein] reductase I: envM. Alternatively: Dodecanoyl-[acyl-carrier protein] + NADP+ <=> trans-Dodec-2-enoyl-[acp] + NADPH + H+ (R04725, EC 1.3.1.10). Catalysed by enoyl-[acyl-carrier protein] reductase I: envM.
Step 21: Dodecanoyl-[acyl-carrier protein] + Malonyl-[acyl-carrier protein] => 3-Oxotetradecanoyl-[acp]. Dodecanoyl-[acyl-carrier protein] + Malonyl-[acyl-carrier protein] <=> 3-Oxotetradecanoyl-[acp] + CO2 + Acyl-carrier protein (R04726, EC 2.3.1.179). Catalysed by 3-oxoacyl-[acyl-carrier-protein] synthase II: fabF.
Step 22: 3-Oxotetradecanoyl-[acp] => (3R)-3-Hydroxytetradecanoyl-[acyl-carrier protein]. (3R)-3-Hydroxytetradecanoyl-[acyl-carrier protein] + NADP+ <=> 3-Oxotetradecanoyl-[acp] + NADPH + H+ (R04566, EC 1.1.1.100). Catalysed by 3-oxoacyl-[acyl-carrier protein] reductase: fabG.
Step 23: (3R)-3-Hydroxytetradecanoyl-[acyl-carrier protein] => trans-Tetradec-2-enoyl-[acp]. (3R)-3-Hydroxytetradecanoyl-[acyl-carrier protein] <=> trans-Tetradec-2-enoyl-[acp] + H2O (R04568, EC 4.2.1.59). Catalysed by 3-hydroxyacyl-[acyl-carrier-protein] dehydratase: fabZ.
Step 24: trans-Tetradec-2-enoyl-[acp] => Tetradecanoyl-[acp]. Tetradecanoyl-[acp] + NAD+ <=> trans-Tetradec-2-enoyl-[acp] + NADH + H+ (R04966, EC 1.3.1.9). Catalysed by enoyl-[acyl-carrier protein] reductase I: envM. Alternatively: Tetradecanoyl-[acp] + NADP+ <=> trans-Tetradec-2-enoyl-[acp] + NADPH + H+ (R04967, EC 1.3.1.10). Catalysed by enoyl-[acyl-carrier protein] reductase I: envM.
Step 25: Tetradecanoyl-[acp] + Malonyl-[acyl-carrier protein] => 3-Oxohexadecanoyl-[acp]. Tetradecanoyl-[acp] + Malonyl-[acyl-carrier protein] <=> 3-Oxohexadecanoyl-[acp] + CO2 + Acyl-carrier protein (R04968, EC 2.3.1.179). Catalysed by 3-oxoacyl-[acyl-carrier-protein] synthase II: fabF.
Step 26: 3-Oxohexadecanoyl-[acp] => (3R)-3-Hydroxypalmitoyl-[acyl-carrier protein]. (3R)-3-Hydroxypalmitoyl-[acyl-carrier protein] + NADP+ <=> 3-Oxohexadecanoyl-[acp] + NADPH + H+ (R04543, EC 1.1.1.100). Catalysed by 3-oxoacyl-[acyl-carrier protein] reductase: fabG.
Step 27: (3R)-3-Hydroxypalmitoyl-[acyl-carrier protein] => trans-Hexadec-2-enoyl-[acp]. (3R)-3-Hydroxypalmitoyl-[acyl-carrier protein] <=> trans-Hexadec-2-enoyl-[acp] + H2O (R04544, EC 4.2.1.59). Catalysed by 3-hydroxyacyl-[acyl-carrier-protein] dehydratase: fabZ.
Step 28: trans-Hexadec-2-enoyl-[acp] => Hexadecanoyl-[acp]. Hexadecanoyl-[acp] + NAD+ <=> trans-Hexadec-2-enoyl-[acp] + NADH + H+ (R04969, EC 1.3.1.9). Catalysed by enoyl-[acyl-carrier protein] reductase I: envM. Alternatively: Hexadecanoyl-[acp] + NADP+ <=> trans-Hexadec-2-enoyl-[acp] + NADPH + H+ (R04970, EC 1.3.1.10). Catalysed by enoyl-[acyl-carrier protein] reductase I: envM.

[Fatty acid biosynthesis, initiation (module M00082, complete in this genome)]
Step 1: Acetyl-CoA => Malonyl-CoA. ATP + Acetyl-CoA + HCO3- <=> ADP + Orthophosphate + Malonyl-CoA (R00742, EC 6.4.1.2). Catalysed by acetyl-CoA carboxylase, biotin carboxylase subunit: fabG (KUM_1006); acetyl-CoA carboxylase carboxyl transferase subunit alpha: accA (KUM_0378); acetyl-CoA carboxylase carboxyl transferase subunit beta: accD (KUM_0555); acetyl-CoA carboxylase biotin carboxyl carrier protein: fabE (KUM_1005).
Step 2: Malonyl-CoA => Malonyl-[acyl-carrier protein]. Malonyl-CoA + Acyl-carrier protein <=> CoA + Malonyl-[acyl-carrier protein] (R01626, EC 2.3.1.39). Catalysed by [acyl-carrier-protein] S-malonyltransferase: fabD (KUM_0565).
Step 3: From the substrate of step 1: Acetyl-CoA => Acetyl-[acyl-carrier protein]. Reaction R01624. No gene is listed for this step.
Step 4: Acetyl-[acyl-carrier protein] + Malonyl-[acyl-carrier protein] => Acetoacetyl-[acp]. Reaction R04355 (fabF), as in step 1 of module M00083.
* Alternative to steps 3-4: Acetyl-CoA + Malonyl-[acyl-carrier protein] => Acetoacetyl-[acp]. Acetyl-CoA + Malonyl-[acyl-carrier protein] <=> Acetoacetyl-[acp] + CoA + CO2 (R10707, EC 2.3.1.180). Catalysed by 3-oxoacyl-[acyl-carrier-protein] synthase III: fabH (KUM_0564).

[Further reactions]
* Palmitoyl-CoA => trans-Hexadec-2-enoyl-CoA. Palmitoyl-CoA + FAD <=> trans-Hexadec-2-enoyl-CoA + FADH2 (R01279, EC 1.3.8.7). Catalysed by acyl-CoA dehydrogenase: acd12 (KUM_1151).
* Tetradecanoyl-CoA => trans-Tetradec-2-enoyl-CoA. Tetradecanoyl-CoA + FAD <=> trans-Tetradec-2-enoyl-CoA + FADH2 (R03990, EC 1.3.8.7). Catalysed by acyl-CoA dehydrogenase: acd12.
* Lauroyl-CoA => 2-trans-Dodecenoyl-CoA. Lauroyl-CoA + FAD <=> 2-trans-Dodecenoyl-CoA + FADH2 (R03857, EC 1.3.8.7). Catalysed by acyl-CoA dehydrogenase: acd12.
* Decanoyl-CoA => trans-Dec-2-enoyl-CoA. Decanoyl-CoA + FAD <=> trans-Dec-2-enoyl-CoA + FADH2 (R04754, EC 1.3.8.7). Catalysed by acyl-CoA dehydrogenase: acd12.
* Octanoyl-CoA => trans-Oct-2-enoyl-CoA. Octanoyl-CoA + FAD <=> trans-Oct-2-enoyl-CoA + FADH2 (R03777, EC 1.3.8.7). Catalysed by acyl-CoA dehydrogenase: acd12.
* Hexanoyl-CoA => trans-Hex-2-enoyl-CoA. Hexanoyl-CoA + FAD <=> trans-Hex-2-enoyl-CoA + FADH2 (R04751, EC 1.3.8.7). Catalysed by acyl-CoA dehydrogenase: acd12.
* Butanoyl-CoA <=> Crotonoyl-CoA. Butanoyl-CoA + FAD <=> FADH2 + Crotonoyl-CoA (R01175, EC 1.3.8.7). Catalysed by acyl-CoA dehydrogenase: acd12.
* Hexadecanoyl-[acp] => 3-Oxostearoyl-[acp]. Hexadecanoyl-[acp] + Malonyl-[acyl-carrier protein] <=> 3-Oxostearoyl-[acp] + Acyl-carrier protein + CO2 (R07762, EC 2.3.1.179). Catalysed by 3-oxoacyl-[acyl-carrier-protein] synthase II: fabF.
* 3-Oxostearoyl-[acp] => (3R)-3-Hydroxyoctadecanoyl-[acyl-carrier protein]. 3-Oxostearoyl-[acp] + NADPH + H+ <=> (3R)-3-Hydroxyoctadecanoyl-[acyl-carrier protein] + NADP+ (R07763, EC 1.1.1.100). Catalysed by 3-oxoacyl-[acyl-carrier protein] reductase: fabG.
* (3R)-3-Hydroxyoctadecanoyl-[acyl-carrier protein] => (2E)-Octadecenoyl-[acp]. (3R)-3-Hydroxyoctadecanoyl-[acyl-carrier protein] <=> (2E)-Octadecenoyl-[acp] + H2O (R07764, EC 2.3.1.-, 4.2.1.-). Catalysed by 3-hydroxyacyl-[acyl-carrier-protein] dehydratase: fabZ.
* (2E)-Octadecenoyl-[acp] => Octadecanoyl-[acyl-carrier protein]. (2E)-Octadecenoyl-[acp] + NADH + H+ <=> Octadecanoyl-[acyl-carrier protein] + NAD+ (R07765, EC 1.3.1.9). Catalysed by enoyl-[acyl-carrier protein] reductase I: envM.

[Modules complete in this genome]
* Fatty acid biosynthesis, initiation (M00082)
* Fatty acid biosynthesis, elongation (M00083)
